1196171.3 (emmamglass/PATHGENN): Butirosin and neomycin biosynthesis
Organism: Listeria monocytogenes serotype 4b str. 02-1103
3 reactions and 5 genes.
The model file names no subsystems; reactions are grouped by the subsystem or pathway that their identifiers have in BiGG, VMH, KEGG or MetaCyc, so a group may be only a fragment of its pathway.
Identifiers like lmog:BN389_03190 are KEGG genes, often of other species, which seem to stand in for this genome's matching genes.

1. R08911 (rxn15865_c), EC 5.1.3.-
   Butirosin B <=> Butirosin A  (cytosol)
   Genes: ag:BAE07069

2. FMN reductase (rxn13939_c), EC 1.5.1.-, 1.5.1.29, 1.5.1.38
   NADPH + FMN + H+ <=> FMNH2 + NADP  (cytosol)
   Genes: lmog:BN389_03190 or lmf:LMOf2365_2321 or lmf:LMOf2365_2144 or lmf:LMOf2365_0957

3. FMNH2:NAD+ oxidoreductase (rxn03974_c), EC 1.5.1.-, 1.5.1.29, 1.5.1.39
   NAD + FMNH2 <=> NADH + FMN + H+  (cytosol)
   Genes: lmf:LMOf2365_2144